Path2Models BMID000000141786: Aminoacyl-tRNA biosynthesis
Organism: Streptococcus macedonicus (strain ACA-DC 198)
23 reactions and 24 genes.
The model assigns no subsystems; reactions are grouped by the KEGG pathway of their KEGG reaction, so a group may be only a fragment of its pathway. Arrows are two-way because the pipeline did not curate directions.

1. L-Cysteine:tRNA(Cys) ligase (AMP-forming) (MNXR55176_i), EC 6.1.1.16
   H(+) + ATP + L-cysteine zwitterion + tRNA(Cys) ⇌ diphosphate(3-) + AMP + L-cysteinyl-tRNA(Cys)  (intracellular)
   Genes: SMA_0249
   KEGG R03650

2. L-Isoleucine:tRNA(Ile) ligase (AMP-forming) (MNXR48610_i), EC 6.1.1.5
   H(+) + diphosphate(3-) + AMP + L-isoleucyl-tRNA(Ile) ⇌ L-isoleucine zwitterion + ATP + tRNA(Ile)  (intracellular)
   Genes: SMA_0568
   KEGG R03656

3. L-Asparagine:tRNA(Asn) ligase (AMP-forming) (MNXR48605_i), EC 6.1.1.22
   H(+) + diphosphate(3-) + AMP + Asn-tRNA(Asn) ⇌ L-asparagine zwitterion + ATP + tRNA(Asn)  (intracellular)
   Genes: SMA_1492
   KEGG R03648

4. L-Histidine:tRNA(His) ligase (AMP-forming) (MNXR48609_i), EC 6.1.1.21
   H(+) + diphosphate(3-) + AMP + L-histidyl-tRNA(His) ⇌ L-histidine zwitterion + ATP + tRNA(His)  (intracellular)
   Genes: SMA_2131
   KEGG R03655

5. L-Phenylalanine:tRNA(Ala) ligase (AMP-forming) (MNXR48614_i), EC 6.1.1.20
   H(+) + diphosphate(3-) + AMP + L-phenylalanyl-tRNA(Phe) ⇌ ATP + tRNA(Phe) + L-phenylalanine  (intracellular)
   Genes: SMA_0734 or SMA_0736
   KEGG R03660

6. L-Arginine:tRNA(Arg) ligase (AMP-forming) (MNXR48603_i), EC 6.1.1.19
   2 H(+) + diphosphate(3-) + AMP + Arg-tRNA(Arg) ⇌ ATP + L-argininium(1+) + tRNA(Arg)  (intracellular)
   Genes: SMA_2125
   KEGG R03646

7. glycine:tRNA(Gly) ligase (AMP-forming) (MNXR48608_i), EC 6.1.1.14
   H(+) + diphosphate(3-) + AMP + glycyl-tRNA(Gly) ⇌ glycine + ATP + tRNA(Gly)  (intracellular)
   Genes: SMA_0416 or SMA_0417
   KEGG R03654

8. L-Aspartate:tRNA(Asp) ligase (AMP-forming) (MNXR55086_i), EC 6.1.1.12, 6.1.1.23
   ATP + L-aspartate(1-) + tRNA(Asp) ⇌ diphosphate(3-) + AMP + L-aspartyl-tRNA(Asn)  (intracellular)
   Genes: SMA_2130
   KEGG R05577

9. Asp-tRNA(Asn):L-glutamine amido-ligase (ADP-forming) (MNXR36000_i), EC 6.3.5.6
   H2O + ATP + L-glutamine zwitterion + L-aspartyl-tRNA(Asn) ⇌ 2 H(+) + ADP + L-glutamate + Asn-tRNA(Asn) + phosphate  (intracellular)
   Genes: SMA_1780 or SMA_1781 or SMA_1782
   KEGG R04212

10. Glu-tRNA(Gln):L-glutamine amido-ligase(ADP-forming) (MNXR59559_i), EC 6.3.5.7
   H2O + ATP + L-glutamine zwitterion + L-glutamyl-tRNA(Glu) ⇌ 2 H(+) + ADP + L-glutamate + Gln-tRNA(Gln) + phosphate  (intracellular)
   Genes: SMA_1780 or SMA_1781 or SMA_1782
   KEGG R03905

11. L-Glutamate:tRNA(Gln) ligase (AMP-forming) (MNXR59509_i), EC 6.1.1.24
   H(+) + ATP + tRNA(Gln) + L-glutamate ⇌ diphosphate(3-) + AMP + L-glutamyl-tRNA(Glu)  (intracellular)
   Genes: SMA_2040
   KEGG R03651

12. L-glutamate:tRNA(Glu) ligase (AMP-forming) (MNXR48752_i), EC 6.1.1.17, 6.1.1.24
   ATP + L-glutamate + tRNA(Glu) ⇌ diphosphate(3-) + AMP + L-glutamyl-tRNA(Glu)  (intracellular)
   Genes: SMA_2040
   KEGG R05578

13. L-Serine:tRNA(Ser) ligase (AMP-forming) (MNXR48615_i), EC 6.1.1.11
   H(+) + diphosphate(3-) + AMP + L-seryl-tRNA(Ser) ⇌ ATP + L-serine + tRNA(Ser)  (intracellular)
   Genes: SMA_0374
   KEGG R03662

14. L-serine:tRNASec ligase (AMP-forming) (MNXR60695_i), EC 6.1.1.11
   H(+) + ATP + L-serine + tRNA(Sec) ⇌ diphosphate(3-) + AMP + L-seryl-tRNA(Sec)  (intracellular)
   Genes: SMA_0374
   KEGG R08218

15. L-Methionine:tRNAMet ligase (AMP-forming) (MNXR48613_i), EC 6.1.1.10
   H(+) + diphosphate(3-) + AMP + Met-tRNA(Met) ⇌ ATP + L-methionine zwitterion + tRNA(Met)  (intracellular)
   Genes: SMA_1640
   KEGG R03659

16. L-Valine:tRNAVal ligase (AMP-forming) (MNXR50045_i), EC 6.1.1.9
   H(+) + diphosphate(3-) + AMP + L-valyl-tRNA(Val) ⇌ L-valine zwitterion + ATP + tRNA(Val)  (intracellular)
   Genes: SMA_0504
   KEGG R03665

17. L-Alanine:tRNA(Ala) ligase (AMP-forming) (MNXR39686_i), EC 6.1.1.7
   H(+) + diphosphate(3-) + AMP + Ala-tRNA(Ala) ⇌ ATP + L-alanine zwitterion + tRNA(Ala)  (intracellular)
   Genes: SMA_0635
   KEGG R03038

18. L-Lysine:tRNALys ligase (AMP-forming) (MNXR55679_i), EC 6.1.1.6
   H(+) + ATP + L-lysinium(1+) + MNXM95609 ⇌ diphosphate(3-) + AMP + L-lysyl-tRNA(Lys)  (intracellular)
   Genes: SMA_1534
   KEGG R03658

19. L-Leucine:tRNA(Leu) ligase (AMP-forming) (MNXR48611_i), EC 6.1.1.4
   H(+) + diphosphate(3-) + AMP + Leu-tRNA(Leu) ⇌ L-leucine zwitterion + ATP + tRNA(Leu)  (intracellular)
   Genes: SMA_0152
   KEGG R03657

20. L-Threonine:tRNA(Thr) ligase (AMP-forming) (MNXR48616_i), EC 6.1.1.3
   H(+) + diphosphate(3-) + AMP + L-threonyl-tRNA(Thr) ⇌ L-threonine zwitterion + ATP + tRNA(Thr)  (intracellular)
   Genes: SMA_1585
   KEGG R03663

21. L-Tryptophan -tRNA(Trp) ligase (AMP-forming) (MNXR48617_i), EC 6.1.1.2
   H(+) + diphosphate(3-) + AMP + L-tryptophyl-tRNA(Trp) ⇌ ATP + tRNA(Trp) + L-tryptophan zwitterion  (intracellular)
   Genes: SMA_2184
   KEGG R03664

22. L-Tyrosine:tRNA(Tyr) ligase (AMP-forming) (MNXR39679_i), EC 6.1.1.1
   H(+) + diphosphate(3-) + AMP + L-tyrosyl-tRNA(Tyr) ⇌ ATP + L-tyrosine zwitterion + tRNA(Tyr)  (intracellular)
   Genes: SMA_0087
   KEGG R02918

23. L-proline:tRNA(Pro) ligase (AMP-forming) (MNXR39691_i), EC 6.1.1.15
   H(+) + diphosphate(3-) + AMP + L-prolyl-tRNA(Pro) ⇌ L-proline + ATP + tRNA(Pro)  (intracellular)
   Genes: SMA_0231
   KEGG R03661